One subsystem of Gut microbiome atlas model msp_0475, a genome-scale metabolic model of Prevotella sp. CAG:891 (metagenomic species pangenome msp_0475): 4 reactions.
The model file names no subsystems; reactions are grouped by the subsystem or pathway that their identifiers have in BiGG, VMH, KEGG or MetaCyc, so a group may be only a fragment of its pathway.

1. Biotin:CoA ligase (AMP-forming), EC 6.2.1.11, 6.3.4.9, 6.3.4.10, 6.3.4.11, 6.3.4.15
   PPi + Biotinyl-5-AMP -> ATP + H+ + BIOT  (cytosol)

2. 7,8-Diaminononanoate:carbon-dioxide cyclo-ligase, EC 6.3.3.3
   ATP + CO2 + 7-8-Diaminononanoate -> ADP + Phosphate + 3 H+ + Dethiobiotin  (cytosol)

3. 6-Carboxyhexanoyl-CoA:L-alanine C-carboxyhexanoyltransferase, EC 2.3.1.47
   L-Alanine + H+ + Pimeloyl-CoA -> CoA + CO2 + 8-Amino-7-oxononanoate  (cytosol)

4. Biotinyl-5'-AMP:apo-[carboxylase] ligase (AMP-forming), EC 6.3.4.9, 6.3.4.10, 6.3.4.11, 6.3.4.15
   Biotinyl-5-AMP + Apo-[carboxylase] -> AMP + Holo-[carboxylase]  (cytosol)

Subsystem: Biotin metabolism